One subsystem of AGORA2 Blautia nov ERR2221260, a genome-scale metabolic model of Blautia nov ERR2221260, version 2.01: 4 reactions and 7 genes.

reaction | equation | compartment | EC | gene rule | PMID
adenosylmethionine-8-amino-7-oxononanoate transaminase | 8-Amino-7-oxononanoate + S-Adenosyl-L-methionine <=> S-Adenosyl-4-methylthio-2-oxobutanoate + 7,8-Diaminononanoate | cytosol | 2.6.1.62 | ERR2221260.contigs.RAST.CDS.3054 | -
dethiobiotin synthase | ATP + Carbon dioxide + 7,8-Diaminononanoate => ADP + Dethiobiotin + 3 proton + hydrogenphosphate | cytosol | 6.3.3.3 | ERR2221260.contigs.RAST.CDS.3055 | -
Biotin synthase | S-Adenosyl-L-methionine + Dethiobiotin + Sulfur => Biotin + 5-Deoxyadenosine + proton + L-methionine | cytosol | 2.8.1.6 | ERR2221260.contigs.RAST.CDS.3056 | -
biotin-carboxyl-carrier-protein:carbon-dioxide ligase (ADP-forming) | Holocarboxylase (biotin covalent bound to Lys residue of apoC) + ATP + Bicarbonate => ADP + Carboxybiotin-carboxyl-carrier protein + proton + hydrogenphosphate | cytosol | - | unknown gene and ERR2221260.contigs.RAST.CDS.505 and ERR2221260.contigs.RAST.CDS.503 and (ERR2221260.contigs.RAST.CDS.743 or ERR2221260.contigs.RAST.CDS.392) | -

Genes: ERR2221260.contigs.RAST.CDS.3054, ERR2221260.contigs.RAST.CDS.505, ERR2221260.contigs.RAST.CDS.503, ERR2221260.contigs.RAST.CDS.743, ERR2221260.contigs.RAST.CDS.392, ERR2221260.contigs.RAST.CDS.3056, ERR2221260.contigs.RAST.CDS.3055

Subsystem: Biotin metabolism